Organism: Saccharomyces cerevisiae
Category: Metabolic

Description:
The biosynthesis of cardiolipin (CL) begins in the endoplasmic reticulum. Glycerone phosphate interacts with an NADPH resulting in the release of NADP and glycerol 3-phosphate. Glycerol 3-phosphate reacts with glycerol-3-phosphate O-acyltransferase resulting in the release of 1-acyl-sn-glycerol 3-phosphate (lysophosphatidic acid or LysoPA). The resulting compound reacts with an acyl-CoA via lysophosphatidate acyltransferase, resulting in the release of a phosphatidic acid (PA or 1,2-diacyl-sn-glycerol 3-phosphate). Phosphatidic acid is transported to the mitochondrial outer membrane. Once in, it gets transported into the mitochondrial inner membrane. The phosphatidic acid reacts with cytidine triphosphate through a phosphatidate cytidyltransferase resulting in the release of a CDP-diacylglycerol (CDP-DG). The resulting compound reacts with a glycerol 3-phosphate through a CDP-diacylglycerol-glycerol-3-phosphate 3-phosphatidyltransferase resulting in the release of cytidine monophosphate and phosphatidylglycerophosphate (PGP). PGP reacts with phosphatidylglycerophosphatase GEP4 resulting in the release of phosphatidylglycerol (PG). PG reacts with a CDP-DG through a cardiolipin synthase resulting in the release of CL and cytidine monophosphate. Cardiolipin remodelling begins with the removal of an acyl chain to form 1-monolysocardiolipin (1-MLCL) via the lipase Cld1p. This is followed by the enzyme Taz1p transferring an acyl chain from a phospholipid (e.g. phosphatidylcholine) to reform cardiolipin.

Proteins:
Glycerol-3-phosphate O-acyltransferase 2 (GPT2, P36148); Glycerol-3-phosphate O-acyltransferase 1 (SCT1, P32784); acyl-CoA:lyso-phospholipid acyltransferase (ALE1, Q08548); Probable 1-acyl-sn-glycerol-3-phosphate acyltransferase (SLC1, P33333); Lipase 4 (TGL4, P36165); Lysophosphatidic acid:oleoyl-CoA acyltransferase 1 (LOA1, Q06508); Lipase 5 (TGL5, Q12043); CDP-diacylglycerol--glycerol-3-phosphate 3-phosphatidyltransferase (PGS1, P25578); Phosphatidate cytidylyltransferase, mitochondrial (TAM41, P53230); Phosphatidylglycerophosphatase GEP4, mitochondrial (GEP4, P38812); Protein UPS1, mitochondrial (UPS1, Q05776); Mitochondrial distribution and morphology protein 34 (MDM34, P53083); Phosphatidate cytidylyltransferase (CDS1, P38221); Mitochondrial distribution and morphology protein 35 (MDM35, O60200); Maintenance of mitochondrial morphology protein 1 (MMM1, P41800); Mitochondrial distribution and morphology protein 10 (MDM10, P18409); Mitochondrial distribution and morphology protein 12 (MDM12, Q92328); Cardiolipin synthase (CMP-forming) (CRD1, Q07560); lipase Cldp1 (CENPK1137D_3078, N1P9W4); transacylase Taz1p (CENPK1137D_1833, N1NWI7)

Metabolites:
(2E)-Hexadecenoyl-CoA; 1-MLCL(0:0/12:0/12:0/16:1(9Z)); 1-palmitoylglycerol 3-phosphate; 2-MLCL(12:0/12:0/16:1(9Z)/0:0); CDP-DG(12:0/12:0); CDP-DG(16:1(9Z)/22:0); CL(12:0/12:0/16:1(9Z)/22:0); Coenzyme A; Cytidine monophosphate; Cytidine triphosphate; Glycerol 3-phosphate; Glycerone phosphate; Hydrogen Ion; NADP; NADPH; PA(12:0/12:0); PG(12:0/12:0); PGP(12:0/12:0); Palmityl-CoA; Phosphate; Pyrophosphate; Water

Reactions:
1. Hydrogen Ion + Glycerone phosphate + NADPH => NADP + Glycerol 3-phosphate
2. (2E)-Hexadecenoyl-CoA + Glycerol 3-phosphate => Coenzyme A + 1-palmitoylglycerol 3-phosphate; enzyme: Glycerol-3-phosphate O-acyltransferase (GPT2, SCT1)
3. Palmityl-CoA + 1-palmitoylglycerol 3-phosphate => Coenzyme A + PA(12:0/12:0); enzyme: oleoyl-CoA: lysophosphatidate acyltransferase (LOA1, ALE1, TGL4, SLC1, TGL5)
4. Transport: PA(12:0/12:0) [Endoplasmic Reticulum] => PA(12:0/12:0) [Mitochondrial Outer Membrane]; transporter: ERMES COMPLEX (MMM1, MDM12, MDM10, MDM34)
5. Transport: PA(12:0/12:0) [Mitochondrial Outer Membrane] => PA(12:0/12:0) [Inner Membrane]; transporter: Ups1/Mdm35p heterodimer (UPS1, MDM35)
6. Cytidine triphosphate + Hydrogen Ion + PA(12:0/12:0) => CDP-DG(12:0/12:0) + Pyrophosphate; enzyme: Phosphatidate cytidylyltransferase (CDS1, TAM41); EC 2.7.7.41
7. CDP-DG(12:0/12:0) + Glycerol 3-phosphate => Cytidine monophosphate + PGP(12:0/12:0) + Hydrogen Ion; enzyme: CDP-diacylglycerol--glycerol-3-phosphate 3-phosphatidyltransferase (PGS1); EC 2.7.8.5
8. Water + PGP(12:0/12:0) => PG(12:0/12:0) + Phosphate; enzyme: Phosphatidylglycerophosphatase GEP4, mitochondrial (GEP4); EC 3.1.3.27
9. PG(12:0/12:0) + CDP-DG(16:1(9Z)/22:0) => Cytidine monophosphate + Hydrogen Ion + CL(12:0/12:0/16:1(9Z)/22:0); enzyme: Cardiolipin synthase (CMP-forming) (CRD1); EC 2.7.8.41
10. CL(12:0/12:0/16:1(9Z)/22:0) => CL(12:0/12:0/16:1(9Z)/22:0) (the change is not specified)
11. CL(12:0/12:0/16:1(9Z)/22:0) => 1-MLCL(0:0/12:0/12:0/16:1(9Z)); enzyme: lipase Cldp1 (CENPK1137D_3078)
12. 1-MLCL(0:0/12:0/12:0/16:1(9Z)) => 2-MLCL(12:0/12:0/16:1(9Z)/0:0)
13. 2-MLCL(12:0/12:0/16:1(9Z)/0:0) => 2-MLCL(12:0/12:0/16:1(9Z)/0:0) (the change is not specified)
14. 2-MLCL(12:0/12:0/16:1(9Z)/0:0) => CL(12:0/12:0/16:1(9Z)/22:0); enzyme: transacylase Taz1p (CENPK1137D_1833)

Pathway: Cardiolipin Biosynthesis CL(12:0/12:0/16:1(9Z)/22:0) (SMP0005191, PW005989)